Arginine biosynthesis - Pseudomonas protegens CHA0
KEGG pathway pprc00220
Organism: Pseudomonas protegens CHA0 (Prokaryotes > Bacteria > other Gammaproteobacteria > Pseudomonas)
Genes are placed on KEGG's reference pathway by orthology. The organism may not use every step.
Class: Metabolism > Amino acid metabolism

Ornithine biosynthesis, glutamate => ornithine (module M00028, complete in this genome)
Step 1: L-Glutamate => N-Acetyl-L-glutamate. Acetyl-CoA + L-Glutamate <=> CoA + N-Acetyl-L-glutamate (R00259, EC 2.3.1.1). Catalysed by glutamate N-acetyltransferase / amino-acid N-acetyltransferase: argJ (PFLCHA0_c47600); amino-acid N-acetyltransferase: argA (PFLCHA0_c58950).
Step 2: N-Acetyl-L-glutamate => N-Acetyl-L-glutamate 5-phosphate. ATP + N-Acetyl-L-glutamate <=> ADP + N-Acetyl-L-glutamate 5-phosphate (R02649, EC 2.7.2.8). Catalysed by acetylglutamate kinase: argB (PFLCHA0_c60140).
Step 3: N-Acetyl-L-glutamate 5-phosphate => N-Acetyl-L-glutamate 5-semialdehyde. N-Acetyl-L-glutamate 5-semialdehyde + Orthophosphate + NADP+ <=> N-Acetyl-L-glutamate 5-phosphate + NADPH + H+ (R03443, EC 1.2.1.38). Catalysed by N-acetyl-gamma-glutamyl-phosphate reductase: argC (PFLCHA0_c55640).
Step 4: N-Acetyl-L-glutamate 5-semialdehyde => N-Acetylornithine. N-Acetylornithine + 2-Oxoglutarate <=> N-Acetyl-L-glutamate 5-semialdehyde + L-Glutamate (R02283, EC 2.6.1.11). Catalysed by acetylornithine/N-succinyldiaminopimelate aminotransferase: argD1 (PFLCHA0_c25210), argD4 (PFLCHA0_c56320).
Step 5: N-Acetylornithine => L-Ornithine. N-Acetylornithine + H2O <=> Acetate + L-Ornithine (R00669, EC 3.5.1.16). Catalysed by acetylornithine deacetylase: argE1 (PFLCHA0_c35660), argE2 (PFLCHA0_c58960). Alternatively: N-Acetylornithine + L-Glutamate <=> L-Ornithine + N-Acetyl-L-glutamate (R02282, EC 2.3.1.35). Catalysed by glutamate N-acetyltransferase / amino-acid N-acetyltransferase: argJ.

Arginine biosynthesis, ornithine => arginine (module M00844, complete in this genome)
Step 1: Carbamoyl phosphate + L-Ornithine => L-Citrulline. Carbamoyl phosphate + L-Ornithine <=> Orthophosphate + L-Citrulline (R01398, EC 2.1.3.3). Catalysed by ornithine carbamoyltransferase: arcB2 (PFLCHA0_c47110), argF (PFLCHA0_c48440).
Step 2: L-Citrulline + L-Aspartate => N-(L-Arginino)succinate. ATP + L-Citrulline + L-Aspartate <=> AMP + Diphosphate + N-(L-Arginino)succinate (R01954, EC 6.3.4.5). Catalysed by argininosuccinate synthase: argG (PFLCHA0_c48340).
Step 3: N-(L-Arginino)succinate => L-Arginine + Fumarate. N-(L-Arginino)succinate <=> Fumarate + L-Arginine (R01086, EC 4.3.2.1). Catalysed by argininosuccinate lyase: argH (PFLCHA0_c59630).

Ornithine-ammonia cycle (module M00978, partly present)
Step 1: Ammonia => L-Glutamine. ATP + L-Glutamate + Ammonia <=> ADP + Orthophosphate + L-Glutamine (R00253, EC 6.3.1.2). Catalysed by glutamine synthetase: glnA1 (PFLCHA0_c03930), glnA2 (PFLCHA0_c23070), puuA1 (PFLCHA0_c24070), puuA2 (PFLCHA0_c25360), puuA3 (PFLCHA0_c29980), glnA3 (PFLCHA0_c45590), puuA4 (PFLCHA0_c58820), puuA5 (PFLCHA0_c58840).
Step 2: L-Glutamine => Carbamoyl phosphate. 2 ATP + L-Glutamine + HCO3- + H2O <=> 2 ADP + Orthophosphate + L-Glutamate + Carbamoyl phosphate (R00575, EC 6.3.5.5). Catalysed by carbamoyl-phosphate synthase large subunit: carB (PFLCHA0_c08450); carbamoyl-phosphate synthase small subunit: carA (PFLCHA0_c08440).
Step 3: Carbamoyl phosphate => L-Citrulline. Reaction R01398 (arcB2, argF), as in step 1 of module M00844.
Step 4: L-Citrulline => N-(L-Arginino)succinate. Reaction R01954 (argG), as in step 2 of module M00844.
Step 5: N-(L-Arginino)succinate => L-Arginine. Reaction R01086 (argH), as in step 3 of module M00844.
Step 6: L-Arginine => CO2 + Ammonia. Reaction R13308. No gene is listed for this step.

Further reactions
* N-Acetyl-L-citrulline => L-Citrulline. N-Acetyl-L-citrulline + H2O <=> Acetate + L-Citrulline (R09107, EC 3.5.1.16). Catalysed by acetylornithine deacetylase: argE1, argE2.
* L-Glutamate <=> Ammonia. L-Glutamate + NAD+ + H2O <=> 2-Oxoglutarate + Ammonia + NADH + H+ (R00243, EC 1.4.1.2). Catalysed by glutamate dehydrogenase: PFLCHA0_c27990.
* Ammonia <=> Carbamoyl phosphate. ATP + Ammonia + HCO3- <=> ADP + Carbamoyl phosphate + H2O (R00150, EC 2.7.2.2). Catalysed by carbamate kinase: arcC (PFLCHA0_c47120).
* L-Glutamate <=> Ammonia. L-Glutamate + NADP+ + H2O <=> 2-Oxoglutarate + Ammonia + NADPH + H+ (R00248, EC 1.4.1.4). Catalysed by glutamate dehydrogenase (NADP+): gdhA2 (PFLCHA0_c53160).
* L-Arginine <=> L-Citrulline. L-Arginine + H2O <=> L-Citrulline + Ammonia (R00552, EC 3.5.3.6). Catalysed by arginine deiminase: arcA2 (PFLCHA0_c47100).
* L-Glutamine => Ammonia. L-Glutamine + H2O <=> L-Glutamate + Ammonia (R00256, EC 3.5.1.2, 3.5.1.38, 6.3.5.5). Catalysed by glutaminase: glsA (PFLCHA0_c31900); carbamoyl-phosphate synthase large subunit: carB; carbamoyl-phosphate synthase small subunit: carA; glutamin-(asparagin-)ase: ansB (PFLCHA0_c21450).
* Urea => Ammonia + HCO3-. Urea + 2 H2O <=> HCO3- + 2 Ammonia (R13420, EC 3.5.1.5). Catalysed by urease subunit alpha: ureC (PFLCHA0_c06380); urease subunit beta: ureB (PFLCHA0_c06390); urease subunit gamma: ureA (PFLCHA0_c06420).
* 2-Oxoglutarate => L-Glutamate. L-Alanine + 2-Oxoglutarate <=> Pyruvate + L-Glutamate (R00258, EC 2.6.1.2). Catalysed by alanine-synthesizing transaminase: yfbQ (PFLCHA0_c43110).
* 2-Oxoglutarate => L-Glutamate. L-Aspartate + 2-Oxoglutarate <=> Oxaloacetate + L-Glutamate (R00355, EC 2.6.1.1). Catalysed by aspartate aminotransferase: PFLCHA0_c21800; aspartate aminotransferase: phhC (PFLCHA0_c16460).

Modules complete in this genome
* Ornithine biosynthesis, glutamate => ornithine (M00028)
* Arginine biosynthesis, ornithine => arginine (M00844)
